AGORA2 Salmonella enterica subsp enterica serovar Agona str 23 F 01: Tryptophan metabolism
Organism: Salmonella enterica subsp enterica serovar Agona str 23 F 01
16 reactions and 26 genes.

- 5-hydroxy-L-tryptophan + proton -> Carbon dioxide + Serotonin in the cytosol. 5-Hydroxy-L-Tryptophan Decarboxy-Lyase (EC 4.1.1.28), encoded by WP_001005548.1 or SA23_RS13095. MetaNetX MNXR95078.
- 5-hydroxykynurenine + proton -> 5-Hydroxykynurenamine + Carbon dioxide in the cytosol. 5-Hydroxykynurenamine Decarboxy-Lyase (EC 4.1.1.28), encoded by WP_001005548.1 or SA23_RS13095. MetaNetX MNXR279.
- 2 Acetyl-CoA <-> Acetoacetyl-CoA + Coenzyme A in the cytosol. Acetyl Coenzyme A C-Acetyltransferase (EC 2.3.1.9), encoded by (SA23_RS23600 or WP_000438781.1 or WP_001248128.1 or SA23_RS19885) or (SA23_RS23600 or WP_000665980.1 or SA23_RS19885 or SA23_RS07915). Rhea 21039; KEGG R00238; MetaNetX MNXR95194.
- chorismate + L-glutamine -> anthranilate + L-glutamate + proton + Pyruvate in the cytosol. anthranilate synthase (EC 4.1.3.27), encoded by 1265639.3.2449_1.peg or 1265639.3.2450_2_5.peg. MetaNetX MNXR32743.
- anthranilate + 5-Phospho-alpha-D-ribose 1-diphosphate -> Diphosphate + N-(5-Phospho-D-ribosyl)anthranilate in the cytosol. anthranilate phosphoribosyltransferase (EC 2.4.2.18), encoded by 1265639.3.2450_2_5.peg. MetaNetX MNXR68365.
- N-(5-Phospho-D-ribosyl)anthranilate <-> 1-(2-Carboxyphenylamino)-1-deoxy-D-ribulose 5-phosphate in the cytosol. phosphoribosylanthranilate isomerase (EC 5.3.1.24), encoded by 1265639.3.2451_9_6.peg. MetaNetX MNXR4422.
- 1-(2-Carboxyphenylamino)-1-deoxy-D-ribulose 5-phosphate + proton -> C-(3-Indolyl)-glycerol 3-phosphate + Carbon dioxide + Water in the cytosol. indole-3-glycerol-phosphate synthase (EC 4.1.1.48), encoded by 1265639.3.2451_9_6.peg. MetaNetX MNXR3091.
- C-(3-Indolyl)-glycerol 3-phosphate + L-serine -> Glyceraldehyde 3-phosphate + Water + L-tryptophan in the cytosol. tryptophan synthase (indoleglycerol phosphate) (EC 4.2.1.20), encoded by 1265639.3.2452_11.peg or 1265639.3.2453_10.peg. MetaNetX MNXR7565.
- C-(3-Indolyl)-glycerol 3-phosphate <-> Glyceraldehyde 3-phosphate + Indole in the cytosol. (1S,2R)-1-C-(indol-3-yl)glycerol 3-phosphate (EC 4.2.1.20), encoded by (SA23_RS17875 and SA23_RS17880) or SA23_RS17605. MetaNetX MNXR9546.
- Indole + L-serine -> Water + L-tryptophan in the cytosol. tryptophan synthase (indole) (EC 4.2.1.122, 4.2.1.20), encoded by (SA23_RS17875 and SA23_RS17880) or SA23_RS17605.
- proton + L-tryptophan -> Carbon dioxide + Tryptamine in the cytosol. L-Tryptophan Decarboxy-Lyase (EC 4.1.1.28), encoded by SA23_RS13095 or WP_001005548.1. Rhea 30342; KEGG R00685; MetaNetX MNXR101250.
- chorismate + Ammonium -> anthranilate + Water + proton + Pyruvate in the cytosol. anthranilate synthase 2 (EC 4.1.3.27), encoded by (SA23_RS17865 and SA23_RS17860) or SA23_RS17625. MetaNetX MNXR81688.
- 5-(beta-Formylethyl)-4,6-dihydroxypicolinate + Water + Nicotinamide adenine dinucleotide phosphate <-> 5-(beta-Carboxyethyl)-4,6-dihydroxypicolinate + 2 proton + Nicotinamide adenine dinucleotide phosphate - reduced in the cytosol. 5-(2-Formylethyl)-4,6-dihydroxypicolinate: NADP+ Oxidoreductase, encoded by WP_001289141.1 or WP_000799940.1 or SA23_RS10775.
- 5-(beta-Formylethyl)-4,6-dihydroxypicolinate + Water + Nicotinamide adenine dinucleotide <-> 5-(beta-Carboxyethyl)-4,6-dihydroxypicolinate + 2 proton + Nicotinamide adenine dinucleotide - reduced in the cytosol. 5-(2-Formylethyl)-4,6-dihydroxypicolinate: NAD+ Oxidoreductase, encoded by SA23_RS10775 or WP_001289141.1 or WP_000799940.1.
- 2 3-hydroxyanthranilate + 4 O2 -> Cinnavalininate + 2 Hydrogen peroxide + 4 proton + 2 superoxide in the cytosol. Catalase (EC 1.11.1.6), encoded by SA23_RS13065 or WP_000019105.1 or SA23_RS18585. KEGG R02670.
- cis,cis-2-amino-3-(3-oxoprop-1-enyl)but-2-enedioate + proton -> 2-aminomuconate 6-semialdehyde(1-) + Carbon dioxide in the cytosol. Picolinic Acid Decarboxylase (EC 4.1.1.45), encoded by WP_001265689.1. Rhea 16560; KEGG R04323; MetaNetX MNXR102410.